AGORA2 Escherichia coli LT 68: Glycine, serine, alanine, and threonine metabolism
Organism: Escherichia coli LT 68
18 reactions and 25 genes.

1. Aminoacetone:Oxygen Oxidoreductase (Deaminating) (Flavin-Containing) (AACTOOR), EC 1.4.3.21, 1.4.3.4, 1.4.3.6
   ammonioacetone + H2O + O2 -> Hydrogen peroxide + methylglyoxal + Ammonium  (cytosol)
   Genes: ECLT68_2651

2. aspartate kinase, irreversible (ASPKi)
   L-aspartate + ATP -> 4-Phospho-L-aspartate + ADP  (cytosol)
   Genes: 670890.3.3915.peg or 670890.3.883.peg or 670890.3.974.peg

3. aspartate-semialdehyde dehydrogenase (ASAD), EC 1.2.1.11
   L-Aspartate 4-semialdehyde + NADP+ + phosphate <-> 4-Phospho-L-aspartate + H+ + NADPH  (cytosol)
   Genes: 670890.3.1225_2.peg or 670890.3.3508_2.peg

4. homoserine dehydrogenase (NADH) (HSDx), EC 1.1.1.3
   L-homoserine + NAD+ <-> L-Aspartate 4-semialdehyde + H+ + NADH  (cytosol)
   Genes: 670890.3.3915_1.peg or 670890.3.974_1.peg

5. homoserine dehydrogenase (NADPH) (HSDy), EC 1.1.1.3
   L-homoserine + NADP+ <-> L-Aspartate 4-semialdehyde + H+ + NADPH  (cytosol)
   Genes: 670890.3.3915.peg or 670890.3.974.peg

6. homoserine kinase (HSK), EC 2.7.1.39
   ATP + L-homoserine -> ADP + H+ + O-phosphonato-L-homoserine(2-)  (cytosol)
   Genes: 670890.3.3916_6.peg

7. Threonine Synthase (THRS), EC 4.2.3.1
   H2O + O-phosphonato-L-homoserine(2-) -> phosphate + L-threonine  (cytosol)
   Genes: 670890.3.3917.peg

8. Threonine aldolase (THRAi)
   L-threonine -> Acetaldehyde + Glycine  (cytosol)
   Genes: 670890.3.3065.peg

9. glycine-cleavage complex (GCCa), EC 1.4.4.2
   Glycine + H+ + Lipoylprotein -> S-Aminomethyldihydrolipoylprotein + CO2  (cytosol)
   Genes: ECLT68_2220

10. glycine cleavage complex (GCCb), EC 2.1.2.10
   S-Aminomethyldihydrolipoylprotein + 5,6,7,8-Tetrahydrofolate -> Dihydrolipolprotein + 5,10-Methylenetetrahydrofolate + Ammonium  (cytosol)
   Genes: ECLT68_2222 and ECLT68_2221

11. glycine-cleavage complex (GCCc), EC 1.8.1.4
   Dihydrolipolprotein + NAD+ -> H+ + Lipoylprotein + NADH  (cytosol)
   Genes: ECLT68_4214 or (ECLT68_2220 and ECLT68_2221) or (unknown gene and ECLT68_2221 and unknown gene)

12. Glycine Hydroxymethyltransferase, Reversible (GHMT2r), EC 2.1.2.1
   L-serine + 5,6,7,8-Tetrahydrofolate <-> Glycine + H2O + 5,10-Methylenetetrahydrofolate  (cytosol)
   Genes: 670890.3.4876.peg or 670890.3.4877.peg

13. glycine C-acetyltransferase (GLYAT), EC 2.3.1.29
   Acetyl-CoA + Glycine <-> L-2-amino-3-oxobutanoic acid + CoA  (cytosol)
   Genes: 670890.3.1443_4.peg or 670890.3.2004_5.peg

14. L-threonine dehydrogenase (THRD), EC 1.1.1.103
   NAD+ + L-threonine -> L-2-amino-3-oxobutanoic acid + H+ + NADH  (cytosol)
   Genes: 670890.3.1442.peg

15. L-Threonine Deaminase (THRD_L), EC 4.3.1.19
   L-threonine -> 2-Oxobutanoate + Ammonium  (cytosol)
   Genes: 670890.3.1621_3.peg or 670890.3.1858_2.peg

16. Phosphoserine Transaminase (PSERT), EC 2.6.1.52
   3-phosphonatooxypyruvate(3-) + L-glutamate -> 2-Oxoglutarate + O-Phospho-L-serine  (cytosol)
   Genes: 670890.3.541_2.peg

17. Phosphoserine Phosphatase (L-Serine) (PSP_L), EC 3.1.3.3
   H2O + O-Phospho-L-serine -> phosphate + L-serine  (cytosol)
   Genes: 670890.3.3898_4.peg

18. d_Serine deaminase (SERD_D), EC 4.3.1.18
   D-serine -> Ammonium + Pyruvate  (cytosol)
   Genes: ECLT68_5266